# Cardiolipin Biosynthesis CL(i-13:0/22:0/24:0/25:0) (SMP0339782)

Organism: Mus musculus
Category: Metabolite Pathway / Metabolic

## Summary
Cardiolipin (CL) is an important component of the inner mitochondrial membrane where it constitutes about 20% of the total lipid composition. It is essential for the optimal function of numerous enzymes that are involved in mitochondrial energy metabolism (Wikipedia). Cardiolipin biosynthesis occurs mainly in the mitochondria, but there also exists an alternative synthesis route for CDP-diacylglycerol that takes place in the endoplasmic reticulum. This second route may supplement this pathway. All membrane-localized enzymes are coloured dark green in the image. First, dihydroxyacetone phosphate (or glycerone phosphate) from glycolysis is used by the cytosolic enzyme glycerol-3-phosphate dehydrogenase [NAD(+)] to synthesize sn-glycerol 3-phosphate. Second, the mitochondrial outer membrane enzyme glycerol-3-phosphate acyltransferase esterifies an acyl-group to the sn-1 position of sn-glycerol 3-phosphate to form 1-acyl-sn-glycerol 3-phosphate (lysophosphatidic acid or LPA). Third, the enzyme 1-acyl-sn-glycerol-3-phosphate acyltransferase converts LPA into phosphatidic acid (PA or 1,2-diacyl-sn-glycerol 3-phosphate) by esterifying an acyl-group to the sn-2 position of the glycerol backbone. PA is then transferred to the inner mitochondrial membrane to continue cardiolipin synthesis. Fourth, magnesium-dependent phosphatidate cytidylyltransferase catalyzes the conversion of PA into CDP-diacylglycerol. Fifth, CDP-diacylglycerol--glycerol-3-phosphate 3-phosphatidyltransferase synthesizes phosphatidylglycerophosphate (PGP). Sixth, phosphatidylglycerophosphatase and protein-tyrosine phosphatase dephosphorylates PGP to form phosphatidylglycerol (PG). Last, cardiolipin synthase catalyzes the synthesis of cardiolipin by transferring a phosphatidyl group from a second CDP-diacylglycerol to PG. It requires a divalent metal cation cofactor.

## Reactions among these elements
1. Dihydroxyacetone phosphate + NADH => Glycerol 3-phosphate + NAD; enzyme: Glycerol-3-phosphate dehydrogenase [NAD(+)], cytoplasmic (Gpd1)
2. Isotridecanoyl-CoA + Glycerol 3-phosphate => Coenzyme A + LysoPA(i-13:0/0:0); enzyme: Glycerol-3-phosphate acyltransferase

## Proteins
Glycerol-3-phosphate dehydrogenase [NAD(+)], cytoplasmic (Gpd1, P13707); Glycerol-3-phosphate dehydrogenase [NAD(+)], cytoplasmic (Gpd1, Q5DTS5); 1-Acyl-sn-glycerol-3-phosphate acyltransferase epsilon (Agpat5, Q9D1E8); 1-acyl-sn-glycerol-3-phosphate acyltransferase epsilon (Agpat5, Q8CGN6); Phosphatidate cytidylyltransferase 2 (Cds2, Q99L43); Phosphatidate cytidylyltransferase 2 (Cds2, Q6NSU1); CDP-diacylglycerol--glycerol-3-phosphate 3-phosphatidyltransferase, mitochondrial (Pgs1, Q8BHF7); CDP-diacylglycerol--glycerol-3-phosphate 3-phosphatidyltransferase, mitochondrial (Pgs1, Q8R4R7); Phosphatidylglycerophosphatase and protein-tyrosine phosphatase 1 (Ptpmt1, Q66GT5); Phosphatidylglycerophosphatase and protein-tyrosine phosphatase 1 (Ptpmt1, Q9D622); Glycerol-3-phosphate acyltransferase; Cardiolipin synthase

## Genes in the diagram
Gpam, Crls1

## Metabolites
Coenzyme A; Cytidine monophosphate; Cytidine triphosphate; Dihydroxyacetone phosphate; Docosanoyl-CoA; Glycerol 3-phosphate; Hydrogen Ion; Isotridecanoyl-CoA; LysoPA(i-13:0/0:0); NAD; NADH; PG(16:0/16:0); Phosphate; Pyrophosphate; Water

## References
PMID 3027100, PMID 3755721, PMID 3015943, PMID 1721057, PMID 16682971, PMID 16141072